Pentose phosphate pathway in Oscillibacter nov ERR1022407
Subsystem of AGORA2 Oscillibacter nov ERR1022407, a genome-scale metabolic model of Oscillibacter nov ERR1022407, version 2.01. It holds 12 reactions and 14 genes.
Reactions are grouped by the subsystem they have in other AGORA2 strains.

reaction | equation | compartment | EC | gene rule | PMID
DRBK: Deoxyribokinase | ATP + 2-deoxy-D-ribose -> 2-deoxy-D-ribose 5-phosphate(2-) + ADP + proton | cytoplasm | 2.7.1.15 | ERR1022407.contigs.RAST.CDS.557 or ERR1022407.contigs.RAST.CDS.3054 | -
DRPAr: 2-Deoxy-D-ribose-5-phosphate acetaldehyde-lyase | 2-deoxy-D-ribose 5-phosphate(2-) <-> Acetaldehyde + Glyceraldehyde 3-phosphate | cytoplasm | 4.1.2.4 | ERR1022407.contigs.RAST.CDS.1824 | -
TKT1: Transketolase | alpha-D-Ribose 5-phosphate + D-xylulose 5-phosphate(2-) <-> Glyceraldehyde 3-phosphate + Sedoheptulose 7-phosphate | cytoplasm | 2.2.1.1 | ERR1022407.contigs.RAST.CDS.1479 or ERR1022407.contigs.RAST.CDS.903 or ERR1022407.contigs.RAST.CDS.1480 | -
TKT2: Transketolase | D-Erythrose 4-phosphate + D-xylulose 5-phosphate(2-) <-> D-Fructose 6-phosphate + Glyceraldehyde 3-phosphate | cytoplasm | 2.2.1.1 | ERR1022407.contigs.RAST.CDS.1479 or ERR1022407.contigs.RAST.CDS.903 or ERR1022407.contigs.RAST.CDS.1480 | -
PFK_3: ATPSedoheptulose 7-phosphate 1-phosphotransferase | ATP + Sedoheptulose 7-phosphate -> ADP + proton + Sedoheptulose 1,7-bisphosphate | cytoplasm | 2.7.1.11 | ERR1022407.contigs.RAST.CDS.2254 | -
FBA3: Sedoheptulose 1,7-bisphosphate D-glyceraldehyde-3-phosphate-lyase | Sedoheptulose 1,7-bisphosphate <-> Dihydroxyacetone phosphate + D-Erythrose 4-phosphate | cytoplasm | 4.1.2.13 | ERR1022407.contigs.RAST.CDS.2255 or ERR1022407.contigs.RAST.CDS.558 | -
GLCND: Gluconate dehydratase | D-gluconate -> 2-Dehydro-3-deoxy-D-gluconate + Water | cytoplasm | 4.2.1.39 | ERR1022407.contigs.RAST.CDS.890 | -
RBK: Ribokinase | ATP + D-ribose -> ADP + proton + alpha-D-Ribose 5-phosphate | cytoplasm | 2.7.1.15 | ERR1022407.contigs.RAST.CDS.3054 or ERR1022407.contigs.RAST.CDS.557 | -
PRPPS: Phosphoribosylpyrophosphate Synthetase | ATP + alpha-D-Ribose 5-phosphate <-> AMP + proton + 5-Phospho-alpha-D-ribose 1-diphosphate | cytoplasm | 2.7.6.1 | ERR1022407.contigs.RAST.CDS.3081 | -
RPI: Ribose-5-Phosphate Isomerase | alpha-D-Ribose 5-phosphate <-> D-ribulose 5-phosphate(2-) | cytoplasm | 5.3.1.6 | ERR1022407.contigs.RAST.CDS.3593 | -
RPE: Ribulose 5-Phosphate 3-Epimerase | D-ribulose 5-phosphate(2-) <-> D-xylulose 5-phosphate(2-) | cytoplasm | 5.1.3.1 | ERR1022407.contigs.RAST.CDS.2817 | -
XU5PG3PL: D-Xylulose 5-phosphate D-glyceraldehyde-3-phosphate-lyase | hydrogenphosphate + D-xylulose 5-phosphate(2-) -> Acetyl phosphate + Glyceraldehyde 3-phosphate + Water | cytoplasm | 4.1.2.22 | ERR1022407.contigs.RAST.CDS.2756 | -

Genes: ERR1022407.contigs.RAST.CDS.557, ERR1022407.contigs.RAST.CDS.3054, ERR1022407.contigs.RAST.CDS.1824, ERR1022407.contigs.RAST.CDS.2255, ERR1022407.contigs.RAST.CDS.558, ERR1022407.contigs.RAST.CDS.890, ERR1022407.contigs.RAST.CDS.2254, ERR1022407.contigs.RAST.CDS.3081, ERR1022407.contigs.RAST.CDS.2817, ERR1022407.contigs.RAST.CDS.3593, ERR1022407.contigs.RAST.CDS.1479, ERR1022407.contigs.RAST.CDS.903, ERR1022407.contigs.RAST.CDS.1480, ERR1022407.contigs.RAST.CDS.2756